One subsystem of Path2Models BMID000000141737, a genome-scale metabolic model of Francisella tularensis subsp. holarctica (strain FTNF002-00 / FTA): 63 reactions and 42 genes.
The model assigns no subsystems; reactions are grouped by the KEGG pathway of their KEGG reaction, so a group may be only a fragment of its pathway. Arrows are two-way because the pipeline did not curate directions.

reaction | equation | compartment | EC | gene rule | PMID
ATP:pyruvate 2-O-phosphotransferase | pyruvate + ATP ⇌ H(+) + ADP + phosphoenolpyruvate | intracellular | 2.7.1.40 | FTA_1211 or FTA_1385 | -
GTP:pyruvate 2-O-phosphotransferase | H(+) + pyruvate + GTP ⇌ H(+) + GDP(2-) + phosphoenolpyruvate | intracellular | 2.7.1.40 | FTA_1211 or FTA_1385 | -
2'-Deoxyguanosine 5'-diphosphate:oxidized-thioredoxin 2'-oxidoreductase | thioredoxin + GDP(2-) ⇌ thioredoxin disulfide + H2O + dGDP | intracellular | 1.17.4.1 | FTA_1036 or FTA_1039 | -
ATP:dGMP phosphotransferase | dGDP + ADP ⇌ ATP + dGMP(2-) | intracellular | 2.7.4.12, 2.7.4.8 | FTA_1478 | -
2'-Deoxyguanosine 5'-triphosphate diphosphohydrolase | H2O + dGTP(3-) ⇌ H(+) + diphosphate(3-) + dGMP(2-) | intracellular | 3.5.4.25, 3.6.1.-, 3.6.1.19, 3.6.1.23, 3.6.1.55, 3.6.1.56 | FTA_0581 | -
5-phosphoribosylamine:diphosphate phospho-alpha-D-ribosyltransferase (glutamate-amidating) | H2O + L-glutamine zwitterion + 5-phosphoribosyl diphosphate ⇌ diphosphate(3-) + 5-phosphonato-D-ribosylaminium(1-) + L-glutamate | intracellular | 2.4.2.14 | FTA_1967 | -
Xanthosine-5'-phosphate:L-glutamine amido-ligase (AMP-forming) | H2O + 5'-xanthylate(2-) + ATP + L-glutamine zwitterion ⇌ 2 H(+) + diphosphate(3-) + GMP(3-) + AMP + L-glutamate | intracellular | 6.3.4.1, 6.3.5.2 | FTA_1130 | -
5'-Phosphoribosylformylglycinamide:L-glutamine amido-ligase (ADP-forming) | H2O + ATP + L-glutamine zwitterion + N(2)-formyl-N(1)-(5-phospho-D-ribosyl)glycinamide(2-) ⇌ H(+) + 2-(Formamido)-N1-(5-prime-phosphoribosyl)acetamidine + ADP + L-glutamate + phosphate | intracellular | 6.3.5.3 | FTA_1966 | -
2-(Formamido)-N1-(5-phosphoribosyl)acetamidine cyclo-ligase (ADP-forming) | H(+) + ATP + 2-(Formamido)-N1-(5-prime-phosphoribosyl)acetamidine ⇌ H(+) + 5-amino-1-(5-phosphonato-D-ribosyl)imidazol-3-ium + ADP + phosphate | intracellular | 6.3.3.1 | FTA_0418 | -
5-amino-1-(5-phospho-D-ribosyl)imidazole:carbon-dioxide ligase (ADP-forming) | 2 H(+) + 5-carboxylatoamino-1-(5-O-phosphonato-D-ribosyl)imidazole(3-) + ADP + phosphate ⇌ ATP + 5-amino-1-(5-phosphonato-D-ribosyl)imidazol-3-ium + bicarbonate | intracellular | 6.3.4.18 | FTA_0422 | -
Xanthosine-5'-phosphate:ammonia ligase (AMP-forming) | 2 H(+) + diphosphate(3-) + GMP(3-) + AMP ⇌ NH4(+) + 5'-xanthylate(2-) + ATP | intracellular | 6.3.4.1, 6.3.5.2 | FTA_1130 | -
IMP:NAD+ oxidoreductase | H(+) + NADH(2-) + 5'-xanthylate(2-) ⇌ IMP(2-) + H2O + NAD(+) | intracellular | 1.1.1.205 | FTA_1563 | -
IMP:L-aspartate ligase (GDP-forming) | H(+) + IMP(2-) + L-aspartate(1-) + GTP ⇌ 2 H(+) + GDP(2-) + N(6)-(1,2-dicarboxylatoethyl)-AMP(4-) + phosphate | intracellular | 6.3.4.4 | FTA_2039 | -
N6-(1,2-dicarboxyethyl)AMP AMP-lyase (fumarate-forming) | AMP + fumarate(2-) ⇌ N(6)-(1,2-dicarboxylatoethyl)-AMP(4-) | intracellular | 4.3.2.2 | FTA_1956 | -
ATP:GMP phosphotransferase | H(+) + GMP(3-) + ATP ⇌ GDP(2-) + ADP | intracellular | 2.7.4.8 | FTA_1478 | -
polyribonucleotide:phosphate guanylyltransferase | A 3'-phosphopolynucleotide + phosphate ⇌ GDP(2-) + A 3'-phosphopolynucleotide | intracellular | 2.7.7.8 | FTA_1621 | -
polyribonucleotide:phosphate adenylyltransferase | A 3'-phosphopolynucleotide + phosphate ⇌ A 3'-phosphopolynucleotide + ADP | intracellular | 2.7.7.8 | FTA_1621 | -
ATP:polynucleotide adenylyltransferase | ATP + A 3'-phosphopolynucleotide ⇌ diphosphate(3-) + A 3'-phosphopolynucleotide | intracellular | 2.7.7.19, 2.7.7.48, 2.7.7.6 | FTA_0275 or FTA_0649 or FTA_1617 or FTA_1848 | -
GTP:RNA guanylyltransferase (DNA-directed) | A 3'-phosphopolynucleotide + GTP ⇌ diphosphate(3-) + A 3'-phosphopolynucleotide | intracellular | 2.7.7.48, 2.7.7.6 | FTA_0275 or FTA_0649 or FTA_1617 or FTA_1848 | -
Deoxyadenosine 5'-triphosphate:DNA deoxynucleotidyltransferase (DNA-directed) | diphosphate(3-) + DNA ⇌ dATP + DNA | intracellular | 2.7.7.7 | FTA_0003 or FTA_0225 or FTA_0498 or FTA_1057 or FTA_1690 or FTA_1763 or FTA_2005 or FTA_2012 | -
ATP:dADP phosphotransferase | ATP + dADP ⇌ dATP + ADP | intracellular | 2.7.4.6 | FTA_1385 or FTA_1211 | -
dATP:pyruvate 2-O-phosphotransferase | pyruvate + dATP ⇌ H(+) + dADP + phosphoenolpyruvate | intracellular | 2.7.1.40 | FTA_1211 or FTA_1385 | -
2'-Deoxyadenosine 5'-diphosphate:oxidized-thioredoxin 2'-oxidoreductase | thioredoxin + ADP ⇌ thioredoxin disulfide + H2O + dADP | intracellular | 1.17.4.1 | FTA_1036 or FTA_1039 | -
ATP:dAMP phosphotransferase | dADP + ADP ⇌ ATP + dAMP | intracellular | 2.7.4.11, 2.7.4.3 | FTA_0840 | -
dGTP:pyruvate 2-O-phosphotransferase | pyruvate + dGTP(3-) ⇌ H(+) + dGDP + phosphoenolpyruvate | intracellular | 2.7.1.40 | FTA_1211 or FTA_1385 | -
ATP:dGDP phosphotransferase | H(+) + ATP + dGDP ⇌ dGTP(3-) + ADP | intracellular | 2.7.4.6 | FTA_1385 or FTA_1211 | -
Deoxyguanosine 5'-triphosphate:DNA deoxynucleotidyltransferase (DNA-directed) | diphosphate(3-) + DNA ⇌ dGTP(3-) + DNA | intracellular | 2.7.7.7 | FTA_0003 or FTA_0225 or FTA_0498 or FTA_1057 or FTA_1690 or FTA_1763 or FTA_2005 or FTA_2012 | -
dGTP triphosphohydrolase | H2O + dGTP(3-) ⇌ H(+) + triphosphate(4-) + 2'-deoxyguanosine | intracellular | 3.1.5.1 | FTA_1586 | -
Deoxyguanosine:orthophosphate ribosyltransferase | guanine + 2-deoxy-alpha-D-ribose 1-phosphate(2-) ⇌ 2'-deoxyguanosine + phosphate | intracellular | 2.4.2.1, 2.4.2.4 | FTA_1547 | -
AMP:diphosphate phospho-D-ribosyltransferase | adenine + 5-phosphoribosyl diphosphate ⇌ diphosphate(3-) + AMP | intracellular | 2.4.2.7, 2.4.2.8 | FTA_1888 | -
IMP:diphosphate phospho-D-ribosyltransferase | hypoxanthine + 5-phosphoribosyl diphosphate ⇌ diphosphate(3-) + IMP(2-) | intracellular | 2.4.2.8 | FTA_2040 | -
Inosine 5'-triphosphate pyrophosphohydrolase | H2O + ITP(3-) ⇌ H(+) + diphosphate(3-) + IMP(2-) | intracellular | 3.6.1.-, 3.6.1.19, 3.6.1.8 | FTA_0581 | -
IMP 1,2-hydrolase (decyclizing) | IMP(2-) + H2O ⇌ 5-formamido-1-(5-phospho-D-ribosyl)imidazole-4-carboxamide(2-) | intracellular | 2.1.2.3, 3.5.4.10 | FTA_2038 | -
10-Formyltetrahydrofolate:5'-phosphoribosyl-5-amino-4-imidazolecarboxamide formyltransferase | 10-formyltetrahydrofolate(2-) + 5-amino-1-(5-phospho-D-ribosyl)imidazole-4-carboxamide(2-) ⇌ 5-formamido-1-(5-phospho-D-ribosyl)imidazole-4-carboxamide(2-) + (6S)-5,6,7,8-tetrahydrofolate | intracellular | 2.1.2.3 | FTA_2038 or FTA_0101 or FTA_0420 | -
5-formaminoimidazole-4-carboxamide-1-beta-D-ribofuranosyl 5'-monophosphate synthetase | ATP + 5-amino-1-(5-phospho-D-ribosyl)imidazole-4-carboxamide(2-) + formate ⇌ 5-formamido-1-(5-phospho-D-ribosyl)imidazole-4-carboxamide(2-) + ADP + phosphate | intracellular | 6.3.4.- | FTA_2038 | -
10-Formyltetrahydrofolate:5'-phosphoribosylglycinamide formyltransferase | H(+) + N(2)-formyl-N(1)-(5-phospho-D-ribosyl)glycinamide(2-) + (6S)-5,6,7,8-tetrahydrofolate ⇌ 10-formyltetrahydrofolate(2-) + N(1)-(5-phospho-D-ribosyl)glycinamide(1-) | intracellular | 2.1.2.2 | FTA_0101 or FTA_0420 or FTA_2038 | -
5-Phospho-D-ribosylamine:glycine ligase (ADP-forming) | H(+) + N(1)-(5-phospho-D-ribosyl)glycinamide(1-) + ADP + phosphate ⇌ glycine + ATP + 5-phosphonato-D-ribosylaminium(1-) | intracellular | 6.3.4.13 | FTA_0419 | -
5'-Inosinate phosphoribohydrolase | hypoxanthine + D-ribose 5-phosphate ⇌ IMP(2-) + H2O | intracellular | 3.2.2.12 | FTA_2040 | -
XMP:pyrophosphate phosphoribosyltransferase | 9H-xanthine + 5-phosphoribosyl diphosphate ⇌ diphosphate(3-) + 5'-xanthylate(2-) | intracellular | 2.4.2.22, 2.4.2.8 | FTA_2040 | -
GMP:diphosphate 5-phospho-alpha-D-ribosyltransferase | guanine + 5-phosphoribosyl diphosphate ⇌ diphosphate(3-) + GMP(3-) | intracellular | 2.4.2.22, 2.4.2.7, 2.4.2.8 | FTA_2040 or FTA_1888 | -
GTP diphosphohydrolase (diphosphate-forming) | H2O + GTP ⇌ H(+) + diphosphate(3-) + GMP(3-) | intracellular | 3.5.4.25, 3.6.1.19, 3.6.1.55, 3.6.1.8, 3.6.1.9 | FTA_0581 | -
XTP pyrophosphohydrolase | H(+) + diphosphate(3-) + 5'-xanthylate(2-) ⇌ XTP(3-) + H2O | intracellular | 3.6.1.-, 3.6.1.19 | FTA_0581 | -
2'-Deoxyinosine-5'-triphosphate pyrophosphohydrolase | dITP + H2O ⇌ H(+) + diphosphate(3-) + dIMP | intracellular | 3.6.1.-, 3.6.1.19 | FTA_0581 | -
1-(5'-Phosphoribosyl)-5-amino-4-imidazolecarboxamide:pyrophosphate phosphoribosyltransferase | 5-phosphoribosyl diphosphate + 5-amino-4-imidazolecarboxyamide ⇌ diphosphate(3-) + 5-amino-1-(5-phospho-D-ribosyl)imidazole-4-carboxamide(2-) | intracellular | 2.4.2.7 | FTA_1888 | -
1-(5'-Phosphoribosyl)-5-amino-4-(N-succinocarboxamide)-imidazole AMP-lyase | (2S)-2-[5-amino-1-(5-O-phosphonato-beta-D-ribosyl)imidazole-4-carboxamido]succinate ⇌ 5-amino-1-(5-phospho-D-ribosyl)imidazole-4-carboxamide(2-) + fumarate(2-) | intracellular | 4.3.2.2 | FTA_1956 | -
ATP:GDP phosphotransferase | H(+) + GTP + ADP ⇌ ATP + GDP(2-) | intracellular | 2.7.4.6, 2.7.4.8 | FTA_1385 or FTA_1211 | -
ATP:D-ribose-5-phosphate diphosphotransferase | H(+) + AMP + 5-phosphoribosyl diphosphate ⇌ ATP + D-ribose 5-phosphate | intracellular | 2.7.6.1 | FTA_0999 | -
D-Ribose 1,5-phosphomutase | alpha-D-ribose 1-phosphate(2-) ⇌ D-ribose 5-phosphate | intracellular | 5.4.2.2, 5.4.2.7 | FTA_1761 or FTA_0510 | -
1-(5-Phosphoribosyl)-5-amino-4-carboxyimidazole:L-aspartate ligase (ADP-forming) | H(+) + (2S)-2-[5-amino-1-(5-O-phosphonato-beta-D-ribosyl)imidazole-4-carboxamido]succinate + ADP + phosphate ⇌ ATP + L-aspartate(1-) + 5-amino-1-(5-phosphonato-D-ribosyl)imidazole-4-carboxylate | intracellular | 6.3.2.6 | FTA_0419 | -
5-carboxyamino-1-(5-phospho-D-ribosyl)imidazole carboxymutase | 5-amino-1-(5-phosphonato-D-ribosyl)imidazole-4-carboxylate ⇌ 5-carboxylatoamino-1-(5-O-phosphonato-D-ribosyl)imidazole(3-) | intracellular | 5.4.99.18 | FTA_0421 | -
ATP:ADP phosphatransferase | ATP + ADP ⇌ ATP + ADP | intracellular | 2.4.2.12, 2.7.4.6, 3.6.4.10 | FTA_1385 or FTA_1211 | -
ATP:AMP phosphotransferase | AMP + ATP ⇌ 2 ADP | intracellular | 2.7.4.3 | FTA_0840 | -
Deoxyinosine:orthophosphate ribosyltransferase | hypoxanthine + 2-deoxy-alpha-D-ribose 1-phosphate(2-) ⇌ phosphate + 2'-deoxyinosine | intracellular | 2.4.2.1, 2.4.2.4 | FTA_1547 | -
ATP:IDP phosphotransferase | H(+) + ATP + IDP ⇌ ITP(3-) + ADP | intracellular | 2.7.4.6 | FTA_1385 | -
Adenosine:phosphate alpha-D-ribosyltransferase | adenosine + phosphate ⇌ adenine + alpha-D-ribose 1-phosphate(2-) | intracellular | 2.4.2.1, 2.4.2.28 | FTA_1547 | -
Deoxyadenosine:orthophosphate ribosyltransferase | adenine + 2-deoxy-alpha-D-ribose 1-phosphate(2-) ⇌ 2'-deoxyadenosine + phosphate | intracellular | 2.4.2.1, 2.4.2.4 | FTA_1547 | -
Adenosine ribohydrolase | H2O + adenosine ⇌ adenine + beta-D-ribose | intracellular | 3.2.2.1, 3.2.2.7, 3.2.2.8 | FTA_1547 | -
Xanthosine:orthophosphate ribosyltransferase | 9H-xanthine + alpha-D-ribose 1-phosphate(2-) ⇌ xanthosine + phosphate | intracellular | 2.4.2.-, 2.4.2.1 | FTA_1547 | -
inosine:phosphate alpha-D-ribosyltransferase | hypoxanthine + alpha-D-ribose 1-phosphate(2-) ⇌ inosine + phosphate | intracellular | 2.4.2.1, 2.4.2.15, 2.4.2.44 | FTA_1547 | -
guanosine:phosphate alpha-D-ribosyltransferase | guanine + alpha-D-ribose 1-phosphate(2-) ⇌ guanosine + phosphate | intracellular | 2.4.2.1, 2.4.2.15 | FTA_1547 | -
ATP:GTP 3'-diphosphotransferase | H(+) + AMP + guanosine 3'-diphosphate 5'-triphosphate ⇌ ATP + GTP | intracellular | 2.7.6.5 | FTA_0303 | -
P1,P4-bis(5'-adenosyl)-tetraphosphate nucleotidebisphosphohydrolase | 2 H(+) + 2 ADP ⇌ P(1),P(4)-bis(5'-adenosyl) tetraphosphate(4-) + H2O | intracellular | 3.6.1.41 | FTA_1680 | -
ATP:dIDP phosphotransferase | dIDP + ATP ⇌ dITP + ADP | intracellular | 2.7.4.6 | FTA_1385 | -

Subsystem: Purine metabolism